KBase model GCF_000015665.1: Lysine biosynthesis
Organism: Prochlorococcus marinus str. MIT 9515
7 reactions and 4 genes.
The model file names no subsystems; reactions are grouped by the subsystem or pathway that their identifiers have in BiGG, VMH, KEGG or MetaCyc, so a group may be only a fragment of its pathway.

- LL-2,6-Diaminopimelate <-> meso-2,6-Diaminopimelate in the cytosol. LL-2,6-Diaminoheptanedioate 2-epimerase (EC 5.1.1.7), encoded by dapF. KEGG R02735.
- ATP + meso-2,6-Diaminopimelate + UDP-N-acetylmuramoyl-L-alanyl-D-glutamate -> ADP + Phosphate + H+ + UDP-N-acetylmuramoyl-L-alanyl-D-gamma-glutamyl-meso-2-6-diaminopimelate in the cytosol. UDP-N-acetylmuramoyl-L-alanyl-D-glutamate:(L)-meso-2,6-diaminoheptanedioate gamma-ligase (ADP-forming) (EC 6.3.2.13), encoded by P9515_RS02340. KEGG R02788.
- ATP + Ala-Ala + UDP-N-acetylmuramoyl-L-alanyl-D-gamma-glutamyl-meso-2-6-diaminopimelate -> ADP + Phosphate + H+ + UDP-N-acetylmuramoyl-L-alanyl-D-glutamyl-6-carboxy-L-lysyl-D-alanyl- D-alanine in the cytosol. UDP-N-acetylmuramoyl-L-alanyl-D-glutamyl-meso-2,6-diaminoheptanedioate:D-alanyl-D-alanine ligase(ADP-forming) (EC 6.3.2.10, 6.3.2.15), no gene assigned. KEGG R04617.
- H+ + meso-2,6-Diaminopimelate -> CO2 + L-Lysine in the cytosol. meso-2,6-diaminoheptanedioate carboxy-lyase (L-lysine-forming) (EC 4.1.1.20), encoded by lysA. KEGG R00451.
- L-2-Amino-6-oxopimelate -> H2O + H+ + tetrahydrodipicolinate in the cytosol. rxn03012 (EC 3.5.99.-), no gene assigned. KEGG R04336.
- 2-Oxoglutarate + LL-2,6-Diaminopimelate <-> H2O + L-Glutamate + H+ + tetrahydrodipicolinate in the cytosol. LL-2,6-diaminoheptanedioate:2-oxoglutarate aminotransferase (EC 2.6.1.83), encoded by P9515_RS08015. KEGG R07613.
- NADPH + H+ + Dihydrodipicolinate -> NADP + tetrahydrodipicolinate in the cytosol. 2,3,4,5-Tetrahydrodipicolinate:NADP+ oxidoreductase (EC 1.3.1.26), no gene assigned. KEGG R04199.